One subsystem of AGORA2 Escherichia coli 96 0109, a genome-scale metabolic model of Escherichia coli 96 0109, version 2.01: 18 reactions and 29 genes.

1. N-Acetylneuraminate lyase, EC 4.1.3.3
   N-acetylneuraminate -> N-acetyl-D-mannosamine + Pyruvate  (cytosol)
   Genes: (BE05_RS22265 or WP_000224714.1) or (WP_000224714.1 or BE05_RS22265)

2. N-Acetyl-D-Mannosamine Kinase, EC 2.7.1.60
   N-acetyl-D-mannosamine + ATP -> N-acetyl-D-mannosamine 6-phosphate(2-) + ADP + H+  (cytosol)
   Genes: BE05_RS22250 or WP_000209030.1

3. N-acetylmannosamine 6-phosphate epimerase, EC 5.1.3.9
   N-acetyl-D-mannosamine 6-phosphate(2-) <-> N-acetyl-D-glucosamine 6-phosphate(2-)  (cytosol)
   Genes: WP_001301938.1 or BE05_RS22255

4. Phosphoacetylglucosamine Mutase, EC 5.4.2.3
   N-acetyl-D-glucosamine 6-phosphate(2-) <-> N-Acetyl-D-glucosamine 1-phosphate  (cytosol)
   Genes: WP_000816471.1 or BE05_RS28780

5. UDP-N-Acetylglucosamine Diphosphorylase, EC 2.7.7.23
   N-Acetyl-D-glucosamine 1-phosphate + H+ + UTP -> Diphosphate + UDP-N-acetyl-alpha-D-glucosamine(2-)  (cytosol)
   Genes: 1005414.3.4667_5_4.peg

6. UDP-N-acetylglucosamine 2-epimerase, EC 5.1.3.14
   UDP-N-acetyl-alpha-D-glucosamine(2-) <-> UDP-N-acetyl-D-mannosamine  (cytosol)
   Genes: BE05_RS25605

7. UDP-N-acetyl-D-mannosamine oxidoreductase, EC 1.1.1.336
   H2O + 2 NAD+ + UDP-N-acetyl-D-mannosamine -> 3 H+ + 2 NADH + UDP-N-acetyl-D-mannosaminouronate  (cytosol)
   Genes: WP_000006621.1 or BE05_RS25610

8. UDP-N-acetyl-D-glucosamine 2-epimerase (Hydrolysis), EC 3.2.1.183, 5.1.3.14, 5.1.3.7
   H2O + UDP-N-acetyl-alpha-D-glucosamine(2-) <-> N-acetyl-D-mannosamine + H+ + UDP  (cytosol)
   Genes: BE05_RS25605

9. N-Acetyl-D-mannosamine 6-phosphate hydrolase
   N-acetyl-D-mannosamine + phosphate <-> N-acetyl-D-mannosamine 6-phosphate(2-) + H2O  (cytosol)
   Genes: WP_001302045.1

10. UDP-N-Acetylglucosamine 4-Epimerase, EC 5.1.3.7
   UDP-N-acetyl-alpha-D-glucosamine(2-) <-> UDP-N-acetyl-D-galactosamine(2-)  (cytosol)
   Genes: BE05_RS05120 or (WP_001265443.1 or BE05_RS05120 or BE05_RS15740)

11. UDP-N-acetylglucosamine acyltransferase, EC 2.3.1.129
   (R)-3-Hydroxytetradecanoyl-[acyl-carrier protein] + UDP-N-acetyl-alpha-D-glucosamine(2-) <-> acyl carrier protein + UDP-3-O-(3-hydroxytetradecanoyl)-N-acetylglucosamine  (cytosol)
   Genes: WP_000565963.1 or BE05_RS01735

12. UDP-N-acetylglucosamine 1-carboxyvinyltransferase (EC 2.5.1.7)
   Phosphoenolpyruvate + UDP-N-acetyl-alpha-D-glucosamine(2-) <-> phosphate + UDP-N-acetyl-3-O-(1-carboxyvinyl)-D-glucosamine  (cytosol)
   Genes: BE05_RS22115 or WP_000357265.1

13. N-Acetylglucosamine-6-Phosphate Deacetylase, EC 3.5.1.25
   N-acetyl-D-glucosamine 6-phosphate(2-) + H2O -> Acetate + D-Glucosamine 6-phosphate  (cytosol)
   Genes: WP_001301829.1 or BE05_RS04645 or WP_000271153.1

14. Glucosamine-6-Phosphate Deaminase, EC 3.5.99.6
   D-Glucosamine 6-phosphate + H2O -> D-Fructose 6-phosphate + Ammonium  (cytosol)
   Genes: WP_001237072.1 or BE05_RS04650

15. Glutamine-Fructose-6-Phosphate Transaminase, EC 2.6.1.16
   D-Fructose 6-phosphate + L-glutamine -> D-Glucosamine 6-phosphate + L-glutamate  (cytosol)
   Genes: 1005414.3.4666.peg

16. Hexosaminidase, EC 3.2.1.52
   N,N-diacetylchitobiose + H2O <-> 2 N-acetyl-D-glucosamine  (cytosol)
   Genes: WP_000529292.1

17. UDPglucosamine 4-epimerase
   UDP-glucosamine <-> UDP-galactosamine  (cytosol)
   Genes: BE05_RS05120 or BE05_RS15740 or WP_001265443.1

18. Hexokinase (D-Glucosamine:ATP), EC 2.7.1.1, 2.7.1.8
   ATP + D-Glucosamine -> ADP + D-Glucosamine 6-phosphate + H+  (cytosol)
   Genes: WP_001208146.1 or BE05_RS16560

Subsystem: Aminosugar metabolism